Organism: Bos taurus
Category: Metabolite Pathway / Metabolic
Propagated by homology from SMP0018341

Summary:
A triglyceride (TG, triacylglycerol, TAG, or triacylglyceride) is an ester derived from glycerol and three fatty acids. Triglycerides are the main constituents of body fat in humans and other animals, as well as vegetable fat. They are also present in the blood to enable the bidirectional transference of adipose fat and blood glucose from the liver, and are a major component of human skin oils. (Wikipedia) De novo biosynthesis of triglycerides is also known as the phosphatidic acid pathway, and it is mainly associated with the liver and adipose tissue. All membrane-localized enzymes are coloured dark green in the image. First, dihydroxyacetone phosphate (or glycerone phosphate) from glycolysis is used by the cytosolic enzyme glycerol-3-phosphate dehydrogenase [NAD(+)] to synthesize sn-glycerol 3-phosphate. Second, the mitochondrial outer membrane enzyme glycerol-3-phosphate acyltransferase esterifies an acyl-group to the sn-1 position of sn-glycerol 3-phosphate to form 1-acyl-sn-glycerol 3-phosphate (lysophosphatidic acid or LPA). The next three steps are localized to the endoplasmic reticulum membrane. The enzyme 1-acyl-sn-glycerol-3-phosphate acyltransferase converts LPA into phosphatidic acid (1,2-diacyl-sn-glycerol 3-phosphate) by esterifying an acyl-group to the sn-2 position of the glycerol backbone. Next, magnesium-dependent phosphatidate phosphatase catalyzes the conversion of phosphatidic acid into diacylglycerol. Last, the enzyme diacylglycerol O-acyltransferase synthesizes triacylglycerol from diacylglycerol and a fatty acyl-CoA.

Reactions among these elements:
1. Dihydroxyacetone phosphate + NADH => Glycerol 3-phosphate + NAD; catalyst: Glycerol-3-phosphate dehydrogenase [NAD(+)], cytoplasmic (GPD1)
2. Stearoyl-CoA + Glycerol 3-phosphate => Coenzyme A + LysoPA(18:0/0:0); catalyst: Glycerol-3-phosphate acyltransferase (GNPAT), glycerol-3-phosphate acyltransferase
3. LysoPA(18:0/0:0) + Eicosanoyl-CoA => Coenzyme A + PA(18:0/20:0); catalyst: 1-Acyl-sn-glycerol-3-phosphate acyltransferase (AGPAT1)
4. PA(18:0/20:0) + Water => DG(18:0/20:0/0:0) + Phosphate; catalyst: Phosphatidate phosphatase
5. DG(18:0/20:0/0:0) + α-Linolenoyl-CoA => TG(18:0/20:0/18:3(9Z,12Z,15Z)) + Coenzyme A; catalyst: Diacylglycerol O-acyltransferase

Proteins:
Glycerol-3-phosphate dehydrogenase [NAD(+)], cytoplasmic (GPD1, Q5EA88)

Metabolites:
Coenzyme A; DG(18:0/20:0/0:0); Dihydroxyacetone phosphate; Eicosanoyl-CoA; Glycerol 3-phosphate; Hydrogen Ion; LysoPA(18:0/0:0); NAD; NADH; PA(18:0/20:0); Phosphate; Stearoyl-CoA; TG(18:0/20:0/18:3(9Z,12Z,15Z)); Water; α-Linolenoyl-CoA

References:
PMID 16305752, PMID 16276094, PMID 11860120, PMID 19393038, PMID 11827942, PMID 12077321

Pathway: De Novo Triacylglycerol Biosynthesis TG(18:0/20:0/18:3(9Z,12Z,15Z)) (SMP0152234)